A KEGG organism pathway
Organism: Methanococcus maripaludis KA1 (Prokaryotes > Archaea > Methanobacteriota > Methanococcus)
Derived from the reference map by orthology, which does not show that the pathway is active here.

[Reaction sequence 1]
(1) IMP => N6-(1,2-Dicarboxyethyl)-AMP. GTP + IMP + L-Aspartate <=> GDP + Orthophosphate + N6-(1,2-Dicarboxyethyl)-AMP (R01135, EC 6.3.4.4). Catalysed by adenylosuccinate synthase: purA (MMKA1_16560).
(2) N6-(1,2-Dicarboxyethyl)-AMP => AMP. N6-(1,2-Dicarboxyethyl)-AMP <=> Fumarate + AMP (R01083, EC 4.3.2.2). Catalysed by adenylosuccinate lyase: purB (MMKA1_11270).
(3) AMP <=> ADP. ATP + AMP <=> 2 ADP (R00127, EC 2.7.4.3). Catalysed by adenylate kinase: adkA (MMKA1_11920); adenylate kinase: MMKA1_17630.
(4) ADP <=> ATP. ATP + NDP <=> ADP + Nucleoside triphosphate (R00331, EC 2.7.4.6). Catalysed by nucleoside-diphosphate kinase: ndk (MMKA1_02900).

[Reaction sequence 2 (genes listed for only part of it)]
(1) 5-Phospho-alpha-D-ribose 1-diphosphate + L-Glutamine => 5-Phosphoribosylamine. 5-Phosphoribosylamine + Diphosphate + L-Glutamate <=> L-Glutamine + 5-Phospho-alpha-D-ribose 1-diphosphate + H2O (R01072, EC 2.4.2.14). Catalysed by amidophosphoribosyltransferase: purF (MMKA1_13260).
(2) 5-Phosphoribosylamine => 5'-Phosphoribosylglycinamide. ATP + 5-Phosphoribosylamine + Glycine <=> ADP + Orthophosphate + 5'-Phosphoribosylglycinamide (R04144, EC 6.3.4.13). Catalysed by phosphoribosylamine---glycine ligase: purD (MMKA1_04110).
(3) 5'-Phosphoribosylglycinamide => 5'-Phosphoribosyl-N-formylglycinamide. Formate + ATP + 5'-Phosphoribosylglycinamide <=> ADP + Orthophosphate + 5'-Phosphoribosyl-N-formylglycinamide (R06974, EC 6.3.1.21). Catalysed by phosphoribosylglycinamide formyltransferase 2: purT (MMKA1_01280).
(4) 5'-Phosphoribosyl-N-formylglycinamide => 2-(Formamido)-N1-(5'-phosphoribosyl)acetamidine. ATP + 5'-Phosphoribosyl-N-formylglycinamide + L-Glutamine + H2O <=> ADP + Orthophosphate + 2-(Formamido)-N1-(5'-phosphoribosyl)acetamidine + L-Glutamate (R04463, EC 6.3.5.3). Catalysed by phosphoribosylformylglycinamidine synthase subunit PurQ / glutaminase: purQ (MMKA1_01830); phosphoribosylformylglycinamidine synthase subunit PurSL: purL (MMKA1_01840).
(5) 2-(Formamido)-N1-(5'-phosphoribosyl)acetamidine => Aminoimidazole ribotide. ATP + 2-(Formamido)-N1-(5'-phosphoribosyl)acetamidine <=> ADP + Orthophosphate + Aminoimidazole ribotide (R04208, EC 6.3.3.1). Catalysed by phosphoribosylformylglycinamidine cyclo-ligase: MMKA1_09770, purM (MMKA1_14800).
(6) Aminoimidazole ribotide => 5-Carboxyamino-1-(5-phospho-D-ribosyl)imidazole. Reaction R07404. No gene is listed for this step.
(7) 5-Carboxyamino-1-(5-phospho-D-ribosyl)imidazole <=> 1-(5-Phospho-D-ribosyl)-5-amino-4-imidazolecarboxylate (R07405, EC 5.4.99.18). Catalysed by 5-(carboxyamino)imidazole ribonucleotide mutase: purE (MMKA1_02890), purE (MMKA1_11070).
(8) 1-(5-Phospho-D-ribosyl)-5-amino-4-imidazolecarboxylate <=> 1-(5'-Phosphoribosyl)-5-amino-4-(N-succinocarboxamide)-imidazole. ATP + 1-(5-Phospho-D-ribosyl)-5-amino-4-imidazolecarboxylate + L-Aspartate <=> ADP + Orthophosphate + 1-(5'-Phosphoribosyl)-5-amino-4-(N-succinocarboxamide)-imidazole (R04591, EC 6.3.2.6). Catalysed by phosphoribosylaminoimidazole-succinocarboxamide synthase: purC (MMKA1_05870), purC (MMKA1_11100).
(9) 1-(5'-Phosphoribosyl)-5-amino-4-(N-succinocarboxamide)-imidazole <=> 1-(5'-Phosphoribosyl)-5-amino-4-imidazolecarboxamide. 1-(5'-Phosphoribosyl)-5-amino-4-(N-succinocarboxamide)-imidazole <=> Fumarate + 1-(5'-Phosphoribosyl)-5-amino-4-imidazolecarboxamide (R04559, EC 4.3.2.2). Catalysed by adenylosuccinate lyase: purB.
(10) 1-(5'-Phosphoribosyl)-5-amino-4-imidazolecarboxamide => 1-(5'-Phosphoribosyl)-5-formamido-4-imidazolecarboxamide. Formate + ATP + 1-(5'-Phosphoribosyl)-5-amino-4-imidazolecarboxamide <=> ADP + Orthophosphate + 1-(5'-Phosphoribosyl)-5-formamido-4-imidazolecarboxamide (R06975, EC 6.3.4.23). Catalysed by 5-formaminoimidazole-4-carboxamide-1-(beta)-D-ribofuranosyl 5'-monophosphate synthetase: purP (MMKA1_15970).
(11) 1-(5'-Phosphoribosyl)-5-formamido-4-imidazolecarboxamide <=> IMP. IMP + H2O <=> 1-(5'-Phosphoribosyl)-5-formamido-4-imidazolecarboxamide (R01127, EC 3.5.4.10). Catalysed by IMP cyclohydrolase: purO (MMKA1_15330).

[Reaction sequence 3 (genes listed for only part of it)]
(1) IMP => Xanthosine 5'-phosphate. IMP + NAD+ + H2O <=> Xanthosine 5'-phosphate + NADH + H+ (R01130, EC 1.1.1.205). Catalysed by IMP dehydrogenase: guaB (MMKA1_01380).
(2) Xanthosine 5'-phosphate => GMP. ATP + Xanthosine 5'-phosphate + Ammonia <=> AMP + Diphosphate + GMP (R01230, EC 6.3.5.2). Catalysed by GMP synthase (glutamine-hydrolysing): guaAB (MMKA1_09900), guaAA (MMKA1_16690). Alternatively: ATP + Xanthosine 5'-phosphate + L-Glutamine + H2O <=> AMP + Diphosphate + GMP + L-Glutamate (R01231, EC 6.3.5.2). Catalysed by GMP synthase (glutamine-hydrolysing): guaAB, guaAA.
(3) GMP <=> GDP. Reaction R00332. No gene is listed for this step.
(4) GDP <=> GTP. ATP + GDP <=> ADP + GTP (R00330, EC 2.7.4.6). Catalysed by nucleoside-diphosphate kinase: ndk.

[Further reactions]
  IMP => Inosine. IMP + H2O <=> Inosine + Orthophosphate (R01126, EC 3.1.3.5). Catalysed by 5'/3'-nucleotidase: surE (MMKA1_12160).
  AMP => Adenosine. AMP + H2O <=> Adenosine + Orthophosphate (R00183, EC 3.1.3.5). Catalysed by 5'/3'-nucleotidase: surE.
  GMP => Guanosine. GMP + H2O <=> Guanosine + Orthophosphate (R01227, EC 3.1.3.5). Catalysed by 5'/3'-nucleotidase: surE.
  D-Ribose 5-phosphate => 5-Phospho-alpha-D-ribose 1-diphosphate. ATP + D-Ribose 5-phosphate <=> AMP + 5-Phospho-alpha-D-ribose 1-diphosphate (R01049, EC 2.7.6.1). Catalysed by ribose-phosphate pyrophosphokinase: prs (MMKA1_04290).
  1-(5'-Phosphoribosyl)-5-amino-4-imidazolecarboxamide <=> 5-Amino-4-imidazolecarboxyamide. 1-(5'-Phosphoribosyl)-5-amino-4-imidazolecarboxamide + Diphosphate <=> 5-Amino-4-imidazolecarboxyamide + 5-Phospho-alpha-D-ribose 1-diphosphate (R04378, EC 2.4.2.7). Catalysed by adenine phosphoribosyltransferase: apt (MMKA1_01500), apt (MMKA1_07110).
  dAMP <=> dADP. ATP + dAMP <=> ADP + dADP (R01547, EC 2.7.4.3). Catalysed by adenylate kinase: adkA; adenylate kinase: MMKA1_17630.
  dADP <=> dATP. ATP + dADP <=> ADP + dATP (R01137, EC 2.7.4.6). Catalysed by nucleoside-diphosphate kinase: ndk.
  dAMP <=> Deoxyadenosine. dAMP + H2O <=> Deoxyadenosine + Orthophosphate (R02088, EC 3.1.3.5). Catalysed by 5'/3'-nucleotidase: surE.
  AMP <=> Adenine. AMP + Diphosphate <=> Adenine + 5-Phospho-alpha-D-ribose 1-diphosphate (R00190, EC 2.4.2.7). Catalysed by adenine phosphoribosyltransferase: apt.
  AMP => Adenine. AMP + Orthophosphate <=> Adenine + D-Ribose 1,5-bisphosphate (R10836, EC 2.4.2.57). Catalysed by AMP phosphorylase: deoA (MMKA1_03350).
  Inosine <=> IMP. ATP + Inosine <=> ADP + IMP (R01131, EC 2.7.1.73). Catalysed by nucleoside kinase: pfkB (MMKA1_04370).
  Xanthosine 5'-phosphate => Xanthosine. Xanthosine 5'-phosphate + H2O <=> Xanthosine + Orthophosphate (R02719, EC 3.1.3.5). Catalysed by 5'/3'-nucleotidase: surE.
  ATP => 3',5'-Cyclic AMP. ATP <=> 3',5'-Cyclic AMP + Diphosphate (R00089, EC 4.6.1.1). Catalysed by adenylate cyclase, class 2: MMKA1_12430.
  ATP => dATP. ATP + Formate <=> dATP + CO2 + H2O (R11634, EC 1.1.98.6). Catalysed by ribonucleoside-triphosphate reductase (formate): nrdD (MMKA1_02330).
  GMP <=> Guanosine. ATP + Guanosine <=> ADP + GMP (R01228, EC 2.7.1.73). Catalysed by nucleoside kinase: pfkB.
  dGDP <=> dGTP. ATP + dGDP <=> ADP + dGTP (R01857, EC 2.7.4.6). Catalysed by nucleoside-diphosphate kinase: ndk.
  dGTP => dGMP. dGTP + H2O <=> dGMP + Diphosphate (R01855, EC 3.6.1.-). Catalysed by XTP/dITP diphosphohydrolase: MMKA1_02200.
  dGMP <=> Deoxyguanosine. dGMP + H2O <=> Deoxyguanosine + Orthophosphate (R01968, EC 3.1.3.5). Catalysed by 5'/3'-nucleotidase: surE.
  N6-Succino-2-amino-2'-deoxyadenylate => dZMP. N6-Succino-2-amino-2'-deoxyadenylate <=> dZMP + Fumarate (R12851, EC 4.3.2.2). Catalysed by adenylosuccinate lyase: purB.
  dZDP => dZTP. dZDP + ATP <=> dZTP + ADP (R12853, EC 2.7.4.6). Catalysed by nucleoside-diphosphate kinase: ndk.
  GTP => 3',5'-Cyclic GMP. GTP <=> 3',5'-Cyclic GMP + Diphosphate (R00434, EC 4.6.1.1). Catalysed by adenylate cyclase, class 2: MMKA1_12430.
  GTP => dGTP. GTP + Formate <=> dGTP + CO2 + H2O (R11633, EC 1.1.98.6). Catalysed by ribonucleoside-triphosphate reductase (formate): nrdD.
  ITP => IDP. ITP + H2O <=> IDP + Orthophosphate (R00719, EC 3.6.1.73). Catalysed by inosine/xanthosine triphosphatase: MMKA1_04090.
  IDP <=> ITP. ATP + IDP <=> ADP + ITP (R00722, EC 2.7.4.6). Catalysed by nucleoside-diphosphate kinase: ndk.
  ITP => IMP. ITP + H2O <=> IMP + Diphosphate (R00720, EC 3.6.1.66). Catalysed by XTP/dITP diphosphohydrolase: MMKA1_02200.
  XTP => Xanthosine 5'-phosphate. XTP + H2O <=> Xanthosine 5'-phosphate + Diphosphate (R02720, EC 3.6.1.66). Catalysed by XTP/dITP diphosphohydrolase: MMKA1_02200.
  dIDP <=> dITP. ATP + dIDP <=> ADP + dITP (R03530, EC 2.7.4.6). Catalysed by nucleoside-diphosphate kinase: ndk.
  dITP => 2'-Deoxyinosine 5'-phosphate. dITP + H2O <=> 2'-Deoxyinosine 5'-phosphate + Diphosphate (R03531, EC 3.6.1.66). Catalysed by XTP/dITP diphosphohydrolase: MMKA1_02200.
  3'-AMP => Adenosine. 3'-AMP + H2O <=> Adenosine + Orthophosphate (R01562, EC 3.1.3.6). Catalysed by 5'/3'-nucleotidase: surE.
  Guanosine 3'-phosphate => Guanosine. Guanosine 3'-phosphate + H2O <=> Guanosine + Orthophosphate (R02148, EC 3.1.3.6). Catalysed by 5'/3'-nucleotidase: surE.

The pathway described above: Purine metabolism - Methanococcus maripaludis KA1
KEGG pathway mmak00230
Class: Metabolism > Nucleotide metabolism

[Modules complete in this genome]
  Adenine ribonucleotide biosynthesis, IMP => ADP,ATP (M00049)
  PRPP biosynthesis, ribose-5P => PRPP (M00005)
